De Novo Triacylglycerol Biosynthesis TG(16:0/20:4(8Z,11Z,14Z,17Z)/24:0) (SMP0089428, PW090448)

Organism: Rattus norvegicus
Category: Metabolic

Description:
A triglyceride (TG, triacylglycerol, TAG, or triacylglyceride) is an ester derived from glycerol and three fatty acids. Triglycerides are the main constituents of body fat in humans and other animals, as well as vegetable fat. They are also present in the blood to enable the bidirectional transference of adipose fat and blood glucose from the liver, and are a major component of human skin oils (Wikipedia). De novo biosynthesis of triglycerides is also known as the phosphatidic acid pathway, and it is mainly associated with the liver and adipose tissue. All membrane-localized enzymes are coloured dark green in the image. First, dihydroxyacetone phosphate (or glycerone phosphate) from glycolysis is used by the cytosolic enzyme glycerol-3-phosphate dehydrogenase [NAD(+)] to synthesize sn-glycerol 3-phosphate. Second, the mitochondrial outer membrane enzyme glycerol-3-phosphate acyltransferase esterifies an acyl-group to the sn-1 position of sn-glycerol 3-phosphate to form 1-acyl-sn-glycerol 3-phosphate (lysophosphatidic acid or LPA). The next three steps are localized to the endoplasmic reticulum membrane. The enzyme 1-acyl-sn-glycerol-3-phosphate acyltransferase converts LPA into phosphatidic acid (1,2-diacyl-sn-glycerol 3-phosphate) by esterifying an acyl-group to the sn-2 position of the glycerol backbone. Next, magnesium-dependent phosphatidate phosphatase catalyzes the conversion of phosphatidic acid into diacylglycerol. Last, the enzyme diacylglycerol O-acyltransferase synthesizes triacylglycerol from diacylglycerol and a fatty acyl-CoA.

Reactions and transport:
1. NADH + Dihydroxyacetone phosphate + Hydrogen Ion => NAD + Glycerol 3-phosphate; catalyst: Glycerol-3-phosphate dehydrogenase [NAD(+)], cytoplasmic (Gpd1l)
2. Palmityl-CoA + Glycerol 3-phosphate => Coenzyme A + LPA(16:0/0:0); catalyst: Glycerol-3-phosphate acyltransferase 2, mitochondrial (Gpat2)
3. Transport: LPA(16:0/0:0) [Mitochondrial Outer Membrane] => LPA(16:0/0:0) [Endoplasmic Reticulum Membrane]
4. LPA(16:0/0:0) + Eicosatetraenoyl-CoA => Coenzyme A + PA(16:0/20:4(8Z,11Z,14Z,17Z)); catalyst: 1-acylglycerol-3-phosphate O-acyltransferase 1
5. Water + PA(16:0/20:4(8Z,11Z,14Z,17Z)) => DG(16:0/20:4(8Z,11Z,14Z,17Z)/0:0) + Phosphate; catalyst: Lipin 2
6. Tetracosanoyl-CoA + DG(16:0/20:4(8Z,11Z,14Z,17Z)/0:0) => Coenzyme A + TG(16:0/20:4(8Z,11Z,14Z,17Z)/24:0); catalyst: Diacylglycerol O-acyltransferase (Dgat1)

Linked pathways:
Glycolysis via Dihydroxyacetone phosphate

Proteins:
Glycerol-3-phosphate dehydrogenase [NAD(+)] (Gpd1l, D3ZAP9); Glycerol-3-phosphate acyltransferase 2, mitochondrial (Gpat2, D3ZI76); 1-acylglycerol-3-phosphate O-acyltransferase 1; Lipin 2; Diacylglycerol O-acyltransferase 1 (Dgat1, Q9ERM3)

Metabolites:
Coenzyme A; DG(16:0/20:4(8Z,11Z,14Z,17Z)/0:0); Dihydroxyacetone phosphate; Eicosatetraenoyl-CoA; Glycerol 3-phosphate; Hydrogen Ion; LPA(16:0/0:0); NAD; NADH; PA(16:0/20:4(8Z,11Z,14Z,17Z)); Palmityl-CoA; Phosphate; TG(16:0/20:4(8Z,11Z,14Z,17Z)/24:0); Tetracosanoyl-CoA; Water